One subsystem of 342451.11 (emmamglass/PATHGENN), a genome-scale metabolic model of Staphylococcus saprophyticus subsp. saprophyticus ATCC 15305 = NCTC 7292: 6 reactions and 8 genes.
The model file names no subsystems; reactions are grouped by the subsystem or pathway that their identifiers have in BiGG, VMH, KEGG or MetaCyc, so a group may be only a fragment of its pathway.
Identifiers like cbei:LF65_05390 are KEGG genes, often of other species, which seem to stand in for this genome's matching genes.

- scyllo-Inositol + NADP <-> 2-Inosose + NADPH + H+ in the cytosol. scyllo-inositol:NADP+ oxidoreductase (EC 1.1.1.-, 1.1.1.371), encoded by cbei:LF65_05390 or seqo:SE1039_23840.
- 2-Inosose -> DKDI + H2O in the cytosol. 2,4,6/3,5-Pentahydroxycyclohexanone hydro-lyase (EC 4.2.1.44), encoded by rup:DTQ70_21935.
- (+)-chiro-inositol + NAD <-> (2R,3R,4S,5S,6R)-2,3,4,5,6-pentahydroxycyclohexanone + NADH + H+ in the cytosol. D-Chiro-Inositol:Nad+ Oxidoreductase (EC 1.1.1.18, 1.1.1.369), encoded by ocn:CUC15_16785 or meku:HUW50_03535.
- Phytate + H2O <-> Inositol 1,2,4,5,6-pentakisphosphate + Phosphate in the cytosol. Myo-Inositol-Hexaphosphate 3-Phosphohydrolase (EC 3.1.3.62, 3.1.3.8), encoded by glp:Glo7428_1096.
- Inositol 1-phosphate + H2O -> Phosphate + L-Inositol in the cytosol. 1D-myo-Inositol 1-phosphate phosphohydrolase (EC 3.1.3.25), encoded by ssp:SSP0599 or ssp:SSP1682.
- Inositol 4-phosphate + H2O -> Phosphate + L-Inositol in the cytosol. 1D-myo-Inositol 4-phosphate phosphohydrolase (EC 3.1.3.25), encoded by ssp:SSP0599 or ssp:SSP1682.

Subsystem: Inositol phosphate metabolism